Pyrimidine catabolism in Homo sapiens
Subsystem of ASYN (opencobra/COBRA.papers), a genome-scale metabolic model of Homo sapiens. It holds 19 reactions and 19 genes.

1. D-3-Amino-Isobutanoate:Pyruvate Aminotransferase, Mitochondrial, EC 2.6.1.40
   Pyruvate + D-3-Amino-Isobutanoate ⇌ 2-Methyl-3-Oxopropanoate + L-Alanine  (mitochondrion)
   Genes: AGXT2
   Evidence: PMID 5773299

2. (R)-3-Amino-2-Methylpropanoate:2-Oxoglutarate Aminotransferase, EC 2.6.1.22
   2-Oxoglutarate + D-3-Amino-Isobutanoate ⇌ 2-Methyl-3-Oxopropanoate + L-Glutamate  (mitochondrion)
   Genes: ABAT
   Evidence: PMID 5773299

3. Dihydropyrimidinase (5, 6-Dihydrouracil), EC 3.5.2.2
   H2O + 5,6-Dihydrouracil → H+ + N-Carbamoyl-Beta-Alaninate  (cytosol)
   Genes: DPYS or DPYSL3 or DPYSL2
   Evidence: PMID 8973361

4. Dihydrouracil Dehydrogenase (NADP), EC 1.3.1.2
   NADP+ + 5,6-Dihydrouracil ⇌ H+ + NADPH + Uracil  (cytosol)
   Genes: DPYD
   Evidence: PMID 1512248, 8221682
   Note: _01-26-05 IT based on Lu et al., JBC,1992,24,17102-17109

5. Pyrimidine-Nucleoside Phosphorylase (Uracil), EC 2.4.2.2
   Orthophosphate + Uridine ⇌ Uracil + Alpha-D-Ribose 1-Phosphate  (cytosol)
   Genes: UPP1 or UPP2 or UPP1
   Evidence: PMID 11278417, 12084455, 12849978, 7488099
   Note: JLR- added reversible form of PYNP2

6. Uridine Triphosphate Pyrophosphohydrolase, EC 3.6.1.19
   H2O + Uridine-5'-TrIphosphate → H+ + Uridine-5'-Monophosphate + Diphosphate  (extracellular space)
   Genes: ITPA
   Evidence: PMID 15652174, 16752921, 17095758

7. 5, 6-Dihydrothymine:NAD+ Oxidoreductase, EC 1.3.1.1
   H+ + NADH + Thymine → NAD+ + 5,6-Dihydrothymine  (mitochondrion)
   Evidence: PMID 1260500, 8615641

8. 5'-Nucleotidase (UMP), EC 3.1.3.5
   H2O + Uridine-5'-Monophosphate → Orthophosphate + Uridine  (cytosol)
   Genes: NT5C3A
   Evidence: PMID 11795870
   Note: Wide specificity for 5'-nucleotides Also see EC 3.1.3.31

9. 5'-Nucleotidase (CMP), EC 3.1.3.5
   H2O + Cytidine 5'-Monophosphate → Orthophosphate + Cytidine  (cytosol)
   Genes: NT5C3A or NT5C2 or NT5C1A or NT5C or NT5E or NT5C1B
   Evidence: PMID 11795870
   Note: Wide specificity for 5'-nucleotides Also see EC 3.1.3.31

10. 5'-Nucleotidase (dTMP), EC 3.1.3.5
   H2O + Deoxythymidine-5'-Phosphate → Orthophosphate + Thymidine  (cytosol)
   Genes: NT5C or NT5C2 or NT5C1A or NT5C3A or NT5E or NT5C1B
   Evidence: PMID 4291247
   Note: Wide specificity for 5'-nucleotides Also see EC 3.1.3.31. Not clear whether it is cytosolic but enzymes in this metabolism often are

11. Thymidine Phosphorylase, EC 2.4.2.4
   Orthophosphate + Thymidine ⇌ 2-Deoxy-D-Ribose 1-Phosphate + Thymine  (cytosol)
   Genes: TYMP
   Evidence: PMID 7028324, 718961, 9693094

12. 2-Deoxy-D-Ribose 1-Phosphate Phosphorylase, EC 3.1.3.10
   H2O + 2-Deoxy-D-Ribose 1-Phosphate → Orthophosphate + 2-Deoxy-D-Ribose  (cytosol)
   Evidence: PMID 9693094

13. Dihydrothymin Dehydrogenase (NADP), EC 1.3.1.2
   NADP+ + 5,6-Dihydrothymine ⇌ H+ + NADPH + Thymine  (cytosol)
   Genes: DPYD
   Evidence: PMID 1512248, 8221682
   Note: _01-26-05 IT based on Lu et al., JBC,1992,24,17102-17109

14. 5, 6-Dihydrothymine:NAD+ Oxidoreductase, EC 1.3.1.1
   H+ + NADH + Thymine → NAD+ + 5,6-Dihydrothymine  (cytosol)
   Evidence: PMID 1260500, 8615641

15. Dihydropyrimidinase (Dihydrothymine), EC 3.5.2.2
   H2O + 5,6-Dihydrothymine → H+ + 3-Ureidoisobutyrate  (cytosol)
   Genes: DPYS
   Note: Also acts on dihydrothymine and hydantoin. Found not specific evidence in PubMed, but Dihydropyrimidinase is supposed to be in cytosol and catalyze this reaction. Old information

16. ATP:Deoxycitidine 5-Phosphotransferase, EC 2.7.1.74
   ATP + Deoxycytidine → H+ + ADP + Deoxycytidylic Acid  (cytosol)
   Genes: DCK
   Evidence: PMID 12036920, 1657002, 213049, 8399394, 9342341, 9593124

17. 5'-Nucleotidase (dCMP), EC 3.1.3.5
   H2O + Deoxycytidylic Acid → Orthophosphate + Deoxycytidine  (cytosol)
   Genes: NT5C1B or NT5C or NT5C1B or GUCA1A or NT5C1A or NT5C3A or NT5E
   Evidence: PMID 11133996
   Note: Wide specificity for 5'-nucleotides Also see EC 3.1.3.31

18. DCMP Deaminase, EC 3.5.4.12
   H2O + H+ + Deoxycytidylic Acid ⇌ Ammonium + Deoxyuridine-5'-Monophosphate  (cytosol)
   Genes: DCTD
   Evidence: PMID 7642519, 7685356

19. 5'-Nucleotidase (dUMP), EC 3.1.3.5
   H2O + Deoxyuridine-5'-Monophosphate → Orthophosphate + Deoxyuridine  (cytosol)
   Genes: NT5C or NT5C3A
   Evidence: PMID 10899995
   Note: Wide specificity for 5'-nucleotides Also see EC 3.1.3.31